blankName (saracardoso/Metabolic_Models): Steroid metabolism
Organism: Homo sapiens
73 reactions and 92 genes.

1. MAR01644, EC 4.2.1.107
   3alpha,7alpha,12alpha-trihydroxy-5beta-cholest-24-enoyl-CoA + H2O -> (24R,25R)3alpha,7alpha,12alpha,24-tetrahydroxy-5beta-cholestanoyl-CoA  (mitochondria)
   Genes: ACAA1 and EHHADH and HSD17B4
   Evidence: PMID 10709654

2. MAR01651, EC 1.1.1.35, 1.1.1.211
   (24R,25R)3alpha,7alpha,12alpha,24-tetrahydroxy-5beta-cholestanoyl-CoA + NAD+ <-> 3alpha,7alpha,12alpha-trihydroxy-5beta-24-oxocholestanoyl-CoA + H+ + NADH  (mitochondria)
   Genes: HSD17B10 and HADHA and HADH
   Evidence: PMID 10709654

3. MAR01920, EC 3.1.6.2
   cholesterol-sulfate + H2O -> cholesterol + H+ + sulfate  (cytosol)
   Genes: STS
   Evidence: PMID 1606923, 10049998 Closed in the default model.

4. MAR01924
   cholesterol + STAR -> cholesterol-STAR  (cytosol)
   Genes: STARD7 or STARD8 or STARD13 or STAR or STARD9 or STARD4 or STARD5 or STARD6 or STARD10
   Evidence: PMID 15897605 Closed in the default model.

5. MAR01926
   cholesterol-STAR -> cholesterol + STAR  (mitochondria)
   Evidence: PMID 16973755 Closed in the default model.

6. MAR01927, EC 1.14.13.-
   cholesterol + H+ + NADPH + O2 -> 22beta-hydroxycholesterol + H2O + NADP+  (mitochondria)
   Genes: COQ6 or CYP2E1 or CYP4V2
   Evidence: PMID 9578606, 3024157 Closed in the default model.

7. MAR01928, EC 1.14.15.16
   22beta-hydroxycholesterol + H+ + NADPH + O2 -> 20alpha,22beta dihydroxycholesterol + H2O + NADP+  (mitochondria)
   Genes: CYP11A1
   Evidence: PMID 3024157, 9578606 Closed in the default model.

8. MAR01929, EC 1.14.15.16
   20alpha,22beta dihydroxycholesterol + H+ + NADPH + O2 -> 2 H2O + isocaproic-aldehyde + NADP+ + pregnenolone  (mitochondria)
   Genes: CYP11A1
   Evidence: PMID 9578606, 3024157 Closed in the default model.

9. MAR07935, EC 1.14.15.6
   cholesterol + H+ + NADPH + 2 O2 -> 2 H2O + isocaproic-aldehyde + NADP+ + pregnenolone  (mitochondria)
   Genes: CYP11A1

10. Formation of 21-hydroxypregnenolone, EC 1.14.99.10
   H+ + NADPH + O2 + pregnenolone -> 21-hydroxypregnenolone + H2O + NADP+  (cytosol)
   Genes: CYP21A2 Closed in the default model.

11. Formation of 11-deoxycorticosterone, EC 1.1.1.145, 5.3.3.1
   21-hydroxypregnenolone + NAD+ -> 11-deoxycorticosterone + H+ + NADH  (cytosol)
   Genes: HSD3B1 or HSD3B2 Closed in the default model.

12. MAR01948, EC 1.14.99.10
   17alpha-hydroxypregnenolone + H+ + NADPH + O2 -> 17alpha,21-dihydroxypregnenolone + H2O + NADP+  (cytosol)
   Genes: CYP21A2 Closed in the default model.

13. MAR01949, EC 1.1.1.145, 5.3.3.1
   17alpha,21-dihydroxypregnenolone + NAD+ -> 11-deoxycortisol + H+ + NADH  (cytosol)
   Genes: HSD3B1 or HSD3B2 Closed in the default model.

14. MAR01990, EC 1.14.99.10
   cortisol + H2O + NADP+ -> 21-deoxycortisol + H+ + NADPH + O2  (cytosol)
   Genes: CYP21A2 Closed in the default model.

15. MAR01991, EC 1.14.99.9
   21-deoxycortisol + H2O + NADP+ -> 11beta-hydroxyprogesterone + H+ + NADPH + O2  (cytosol)
   Genes: CYP17A1 Closed in the default model.

16. MAR01992, EC 1.14.99.10
   11beta-hydroxyprogesterone + H+ + NADPH + O2 -> corticosterone + H2O + NADP+  (cytosol)
   Genes: CYP21A2

17. MAR02003, EC 1.1.1.213
   3alpha-hydroxy-5alpha-pregnan-20-one + NADP+ <-> 5alpha-pregnane-3,20-dione + H+ + NADPH  (cytosol)
   Genes: AKR1C2 or AKR1C1 or AKR1C3 or AKR1C4

18. MAR02002, EC 1.3.1.30
   5alpha-pregnane-3,20-dione + NADP+ <-> H+ + NADPH + progesterone  (cytosol)
   Genes: SRD5A3 or SRD5A1 or SRD5A2

19. MAR01993, EC 1.14.15.4
   H+ + NADPH + O2 + progesterone -> 11beta-hydroxyprogesterone + H2O + NADP+  (cytosol)
   Genes: CYP11B1 or CYP11B2

20. MAR02007, EC 1.14.99.10
   H+ + NADPH + O2 + progesterone -> 11-deoxycorticosterone + H2O + NADP+  (cytosol)
   Genes: CYP21A2
   Evidence: PMID 3487786, 3038528

21. MAR07976
   H+ + NADPH + progesterone -> 20alpha-hydroxy-4-pregnen-3-one + NADP+  (cytosol)
   Genes: AKR1C1 Closed in the default model.

22. MAR10066
   20alpha-hydroxy-4-pregnen-3-one + NAD+ -> H+ + NADH + progesterone  (cytosol)
   Genes: AKR1C1
   Evidence: PMID 11013348, 6935192, 10557352, 8172618

23. MAR02004, EC 1.1.1.50
   5alpha-pregnane-3,20-dione + H+ + NADH <-> allopregnanolone + NAD+  (cytosol)
   Genes: AKR1C4
   Evidence: PMID 12416991

24. MAR02005, EC 1.14.99.10
   allopregnanolone + H+ + NADH + O2 -> 21-hydroxyallopregnanolone + H2O + NAD+  (cytosol)
   Genes: CYP21A2
   Evidence: PMID 12376740

25. MAR02009, EC 1.14.15.4
   11-deoxycorticosterone + H+ + NADPH + O2 -> corticosterone + H2O + NADP+  (mitochondria)
   Genes: CYP11B1 or CYP11B2
   Evidence: PMID 2592361, 1741400 Closed in the default model.

26. MAR02010, EC 1.14.15.5
   corticosterone + H+ + NADPH + O2 -> 18-hydroxycorticosterone + H2O + NADP+  (mitochondria)
   Genes: CYP11B2
   Evidence: PMID 2592361, 2256920 Closed in the default model.

27. MAR02011, EC 1.14.15.5
   18-hydroxycorticosterone + H+ + NADPH + O2 -> aldosterone + 2 H2O + NADP+  (mitochondria)
   Genes: CYP11B2
   Evidence: PMID 2592361, 2256920 Closed in the default model.

28. MAR04766, EC 2.4.1.17
   bilirubin + 2 UDP-glucuronate -> bilirubin-bisglucuronoside + 2 UDP  (endoplasmic reticulum)
   Genes: UGT2B10 or UGT2A3 or UGT2B28 or UGT3A1 or UGT2B4 or UGT1A6 or UGT3A2 or UGT2B7 or UGT2A1 or UGT2B15 or UGT2B17 or UGT2B11 or UGT1A5 or UGT1A9 or UGT1A1 or UGT1A8 or UGT1A10 or UGT1A3 or UGT1A7 or UGT1A4
   Evidence: PMID 10575553, 12920162, 16399341 Closed in the default model.

29. MAR06795, EC 1.11.1.8
   2 3,5-diiodo-L-tyrosine + H2O2 -> dehydroalanine + 2 H2O + thyroxine  (cytosol)
   Genes: TPO Closed in the default model.

30. MAR06796, EC 1.11.1.8
   3,5-diiodo-L-tyrosine + 3-iodo-L-tyrosine + H2O2 -> dehydroalanine + 2 H2O + triiodothyronine  (cytosol)
   Genes: TPO Closed in the default model.

31. MAR07930, EC 5.3.3.1
   NAD+ + pregnenolone -> H+ + NADH + progesterone  (cytosol)
   Genes: HSD3B1 or HSD3B2 Closed in the default model.

32. MAR07934, EC 1.14.15.5
   11-deoxycorticosterone + H+ + NADPH + 2 O2 -> aldosterone + 2 H2O + NADP+  (mitochondria)
   Genes: CYP11B2

33. MAR07936, EC 1.14.99.9
   17alpha-hydroxypregnenolone + H+ + NADPH + 0.5 O2 -> acetaldehyde + dehydroepiandrosterone + H2O + NADP+  (endoplasmic reticulum)
   Genes: CYP17A1

34. MAR07954, EC 5.3.3.1
   dehydroepiandrosterone + NAD+ -> 4-androstene-3,17-dione + H+ + NADH  (endoplasmic reticulum)
   Genes: HSD3B1 or HSD3B2 Closed in the default model.

35. MAR07940
   4-androstene-3,17-dione + NADPH + 2 O2 -> estrone + formate + 2 H2O + NADP+  (endoplasmic reticulum)
   Genes: CYP3A43 or CYP2D6 or CYP3A5 or CYP2C18 or CYP2E1 or CYP2J2 or CYP19A1 or CYP1B1 or CYP2C9 or CYP2C8 or CYP1A1 or CYP1A2 or CYP4B1 or CYP2U1 or CYP3A4 or CYP3A7 or CYP2S1 or CYP4F11 or CYP4Z1 or CYP4F12 or CYP4X1 or CYP4F8 or CYP2B6 or CYP2F1 or CYP2A13 or CYP2A7 or CYP2A6 or CYP3A7-CYP3A51P Closed in the default model.

36. MAR07962, EC 2.4.1.17
   estrone + UDP-glucuronate -> estrone-glucuronide + UDP  (endoplasmic reticulum)
   Genes: UGT1A1 or UGT1A8 or UGT1A10

37. MAR07968, EC 1.1.1.62, 1.1.1.64
   estrone + H+ + NADH -> estradiol-17beta + NAD+  (endoplasmic reticulum)
   Genes: HSD17B6 or HSD17B2 or HSD17B1 or HSD17B7 or HSD17B12 or HSD17B11 or HSD17B8 Closed in the default model.

38. MAR07648, EC 2.4.1.17
   estradiol-17beta + UDP-glucuronate -> estradiol-17beta 3-glucuronide + UDP  (endoplasmic reticulum)
   Genes: UGT2B10 or UGT2A3 or UGT2B28 or UGT3A1 or UGT2B4 or UGT1A6 or UGT3A2 or UGT2B7 or UGT2A1 or UGT2B15 or UGT2B17 or UGT2B11 or UGT1A5 or UGT1A9 or UGT1A1 or UGT1A8 or UGT1A10 or UGT1A3 or UGT1A7 or UGT1A4

39. ESTRr
   estradiol-17beta + H+ + NADPH + O2 -> estriol + H2O + NADP+  (endoplasmic reticulum) Closed in the default model.

40. MAR07984, EC 2.4.1.17
   estriol + UDP-glucuronate -> 16-glucuronide-estriol + UDP  (endoplasmic reticulum)
   Genes: UGT2B28 or UGT2B4 or UGT1A1 or UGT1A8 or UGT1A10

41. MAR02041, EC 1.1.1.62, 1.1.1.64
   estrone [endoplasmic reticulum] + H+ [cytosol] + NADPH [endoplasmic reticulum] -> estradiol-17beta [endoplasmic reticulum] + NADP+ [endoplasmic reticulum]
   Genes: HSD17B6 or HSD17B2 or HSD17B1 or HSD17B7 or HSD17B12 or HSD17B11 or HSD17B8
   Evidence: PMID 19027824 Closed in the default model.

42. Testicular 17-Beta-Hydroxysteroid Dehydrogenase, EC 1.1.1.62
   estrone + H+ + NADPH -> estradiol-17beta + NADP+  (endoplasmic reticulum)
   Genes: HSD17B7
   Evidence: PMID 12732193 Closed in the default model.

43. MAR07955, EC 1.1.1.239
   4-androstene-3,17-dione + H+ + NADH -> NAD+ + testosterone  (endoplasmic reticulum)
   Genes: HSD17B6 or HSD17B2 or HSD17B8 Closed in the default model.

44. MAR07941
   NADPH + 2 O2 + testosterone -> estradiol-17beta + formate + 2 H2O + NADP+  (endoplasmic reticulum)
   Genes: CYP3A43 or CYP2D6 or CYP3A5 or CYP2C18 or CYP2E1 or CYP2J2 or CYP19A1 or CYP1B1 or CYP2C9 or CYP2C8 or CYP1A1 or CYP1A2 or CYP4B1 or CYP2U1 or CYP3A4 or CYP3A7 or CYP2S1 or CYP4F11 or CYP4Z1 or CYP4F12 or CYP4X1 or CYP4F8 or CYP2B6 or CYP2F1 or CYP2A13 or CYP2A7 or CYP2A6 or CYP3A7-CYP3A51P Closed in the default model.

45. MAR07957, EC 1.14.14.1
   H+ + NADPH + O2 + testosterone -> 19-hydroxytestosterone + H2O + NADP+  (endoplasmic reticulum)
   Genes: CYP3A43 or CYP2D6 or CYP3A5 or CYP2C18 or CYP2E1 or CYP2J2 or CYP19A1 or CYP1B1 or CYP2C9 or CYP2C8 or CYP1A1 or CYP1A2 or CYP4B1 or CYP2U1 or CYP3A4 or CYP3A7 or CYP2C19 or CYP2S1 or CYP4F11 or CYP4Z1 or CYP4F12 or CYP4X1 or CYP4F8 or CYP2B6 or CYP2F1 or CYP2A13 or CYP2A7 or CYP2A6 or CYP3A7-CYP3A51P Closed in the default model.

46. MAR07958, EC 1.14.14.1
   H+ + NADPH + O2 + testosterone -> 6beta-hydroxytestosterone + H2O + NADP+  (endoplasmic reticulum)
   Genes: CYP3A7 or CYP3A7-CYP3A51P Closed in the default model.

47. MAR07959, EC 2.4.1.17
   testosterone + UDP-glucuronate -> testosterone glucuronide + UDP  (endoplasmic reticulum)
   Genes: UGT2B28 or UGT2B7 or UGT2B17 or UGT1A1 or UGT1A8 or UGT1A10

48. MAR07939, EC 5.3.3.1
   17alpha-hydroxypregnenolone + NAD+ -> 17alpha-hydroxyprogesterone + H+ + NADH  (endoplasmic reticulum)
   Genes: HSD3B1 or HSD3B2

49. MAR07928, EC 1.14.99.10
   17alpha-hydroxyprogesterone + H+ + NADPH + O2 -> 11-deoxycortisol + H2O + NADP+  (endoplasmic reticulum)
   Genes: CYP21A2 Closed in the default model.

50. MAR07938, EC 1.14.99.9
   17alpha-hydroxyprogesterone + H+ + NADPH + 0.5 O2 -> 4-androstene-3,17-dione + acetaldehyde + H2O + NADP+  (endoplasmic reticulum)
   Genes: CYP17A1 Closed in the default model.

51. MAR07942, EC 1.1.1.146
   cortisone + H+ + NADPH <-> cortisol + NADP+  (endoplasmic reticulum)
   Genes: HSD11B1

52. MAR07943, EC 1.1.1.-
   cortisone + H+ + NADH <-> cortisol + NAD+  (endoplasmic reticulum)
   Genes: HSD11B2

53. RE2768R, EC 2.3.1.65
   cortisol + H+ + NADPH -> 11beta-hydroxyandrost-4-ene-3,17-dione + acetaldehyde + H2O + NADP+  (endoplasmic reticulum)
   Genes: CYP17A1
   Evidence: PMID 10049998 Closed in the default model.

54. MAR07945, EC 3.1.6.2
   estrone 3-sulfate + H2O -> estrone + H+ + sulfate  (endoplasmic reticulum)
   Genes: STS Closed in the default model.

55. MAR07948, EC 3.1.6.2
   H2O + pregnenolone sulfate -> H+ + pregnenolone + sulfate  (endoplasmic reticulum)
   Genes: STS Closed in the default model.

56. MAR07931, EC 5.3.3.1
   NAD+ + pregnenolone -> H+ + NADH + progesterone  (endoplasmic reticulum)
   Genes: HSD3B1 or HSD3B2 Closed in the default model.

57. MAR07932, EC 1.14.99.10
   H+ + NADPH + O2 + progesterone -> 11-deoxycorticosterone + H2O + NADP+  (endoplasmic reticulum)
   Genes: CYP21A2 Closed in the default model.

58. MAR07937, EC 1.14.99.9
   H+ + NADPH + O2 + progesterone -> 17alpha-hydroxyprogesterone + H2O + NADP+  (endoplasmic reticulum)
   Genes: CYP17A1 Closed in the default model.

59. MAR07950, EC 3.1.6.2
   cholesterol-sulfate + H2O -> cholesterol + H+ + sulfate  (endoplasmic reticulum)
   Genes: STS Closed in the default model.

60. MAR07952, EC 3.1.6.2
   dehydroepiandrosterone sulfate + H2O -> dehydroepiandrosterone + H+ + sulfate  (endoplasmic reticulum)
   Genes: STS Closed in the default model.

61. MAR07965, EC 2.4.1.17
   androsterone + UDP-glucuronate -> androsterone-glucuronide + UDP  (endoplasmic reticulum)
   Genes: UGT2B28 or UGT2B7 or UGT2B17 or UGT1A1 or UGT1A8 or UGT1A10

62. MAR07970, EC 1.1.1.270
   androsterone + H+ + NADPH + 1.5 O2 -> 16alpha-hydroxydehydroepiandrosterone + 2 H2O + NADP+  (endoplasmic reticulum)
   Genes: HSD17B7 Closed in the default model.

63. MAR07971, EC 5.3.3.1
   16alpha-hydroxydehydroepiandrosterone + H+ + NADH -> 5alpha-androstane-3,17-dione + H2O + NAD+  (endoplasmic reticulum)
   Genes: HSD3B1 or HSD3B2 Closed in the default model.

64. MAR07972, EC 5.3.3.1
   16alpha-hydroxydehydroepiandrosterone + H+ + NADPH -> 5alpha-androstane-3,17-dione + H2O + NADP+  (endoplasmic reticulum)
   Genes: HSD3B1 or HSD3B2 Closed in the default model.

65. MAR07973, EC 5.3.3.1
   17alpha-hydroxypregnenolone + NAD+ -> 17alpha-hydroxyprogesterone + H+ + NADH  (cytosol)
   Genes: HSD3B1 or HSD3B2 Closed in the default model.

66. MAR01989, EC 1.14.15.4
   17alpha-hydroxyprogesterone + H+ + NADPH + O2 -> 21-deoxycortisol + H2O + NADP+  (cytosol)
   Genes: CYP11B1 or CYP11B2 Closed in the default model.

67. MAR07974, EC 2.8.2.14
   5-alpha-dihydrotestosterone + PAPS -> 5alpha-dihydrotestosterone-sulfate + H+ + PAP  (cytosol)
   Genes: SULT2A1 Closed in the default model.

68. MAR07978, EC 2.8.2.14
   PAPS + testosterone -> H+ + PAP + testosterone sulfate  (cytosol)
   Genes: SULT2A1 Closed in the default model.

69. MAR07980, EC 2.4.1.17
   etiocholanolone + UDP-glucuronate -> etiocholan-3alpha-ol-17-one 3-glucuronide + UDP  (endoplasmic reticulum)
   Genes: UGT1A1 or UGT1A8 or UGT1A10

70. MAR07987, EC 2.4.1.17
   5-alpha-dihydrotestosterone + UDP-glucuronate -> 5alpha-dihydrotestosterone-glucuronide + UDP  (endoplasmic reticulum)
   Genes: UGT2B28 or UGT2B4 or UGT1A1 or UGT1A8 or UGT1A10

71. UDP-Glucuronosyltransferase 1-10 Precursor, Microsomal, EC 2.4.1.17
   bilirubin + UDP-glucuronate <-> bilirubin-monoglucuronoside + UDP  (endoplasmic reticulum)
   Genes: UGT1A8
   Evidence: PMID 7945246

72. Hydroxylation of Androst-4-Ene-3, 17-Dione, EC 1.14.14.1
   4-androstene-3,17-dione + H+ + NADPH + O2 -> H2O + NADP+ + 19-Hydroxyandrost-4-Ene-3,17-Dione  (cytosol)
   Genes: CYP2D6
   Evidence: PMID 21962087 Closed in the default model.

73. ESTR2r, EC 6.2.1.2
   16alpha-hydroxyestrone + H+ + NADH -> estriol + NAD+  (endoplasmic reticulum) Closed in the default model.